One subsystem of 1234 (emmaatlls/git_repository_emma), a genome-scale metabolic model of an organism or community that the file does not name: 5 reactions and 3 genes.
The model file names no subsystems; reactions are grouped by the subsystem or pathway that their identifiers have in BiGG, VMH, KEGG or MetaCyc, so a group may be only a fragment of its pathway.

1. 5 dehydro 4 deoxyglucarate dehydratase   decarboxylating
   5-Dehydro-4-deoxy-D-glucarate + H+ => 2 5 Dioxopentanoate + CO2 + H2O  (cytosol)
   Genes: ECPGAH_02319

2. Ketoglutarate semialdehyde dehydrogenase
   2 5 Dioxopentanoate + H2O + Nicotinamide adenine dinucleotide phosphate <=> 2-Oxoglutarate + 2 H+ + Nicotinamide adenine dinucleotide phosphate - reduced  (cytosol)

3. 2 5 diketo D gluconate reductase
   2,5-diketo-D-gluconate + H+ + Nicotinamide adenine dinucleotide phosphate - reduced => 2-Dehydro-D-gluconate + Nicotinamide adenine dinucleotide phosphate  (cytosol)
   Genes: ECPGAH_00597

4. Galacturonate dehydrogenase
   D-Galacturonate + H2O + Nicotinamide adenine dinucleotide <=> D-Galactarate + 2 H+ + Nicotinamide adenine dinucleotide - reduced  (cytosol)
   Genes: ECPGAH_03504

5. Glucoronate dehydrogenase
   D-Glucuronate + H2O + Nicotinamide adenine dinucleotide <=> D-Glucarate + 2 H+ + Nicotinamide adenine dinucleotide - reduced  (cytosol)
   Genes: ECPGAH_03504

Subsystem: Alternate Carbon, Ascorbate and Aldarate Metabolism